Path2Models BMID000000140909: Polycyclic aromatic hydrocarbon degradation
Organism: Pseudomonas aeruginosa (strain ATCC 15692 / PAO1 / 1C / PRS 101 / LMG 12228)
5 reactions and 7 genes.
The model assigns no subsystems; reactions are grouped by the KEGG pathway of their KEGG reaction, so a group may be only a fragment of its pathway. Arrows are two-way because the pipeline did not curate directions.

1. Protocatechuate:oxygen 3,4-oxidoreductase (decyclizing), EC 1.13.11.3
   2 H(+) + 3-carboxy-cis,cis-muconate(3-) ⇌ 3,4-dihydroxybenzoate + dioxygen  (intracellular)
   Genes: pcaH or pcaG or MetaCyc_GCXG_332_MONOMER or MetaCyc_GCXG_333_MONOMER

2. R07687, EC 1.14.-.-
   2 H(+) + dioxygen + acene + 2 e(-) ⇌ Anthracene-9,10-dihydrodiol  (intracellular)
   Genes: PA2475 or PA3331

3. R05657, EC 2.1.1.-
   1-phenanthrol + CH3-R ⇌ L-argininium(1+) + 1-methoxyphenanthrene  (intracellular)
   Genes: PA1200

4. R09180, EC 2.1.1.-
   CH3-R + 1-Hydroxy-6-methoxypyrene ⇌ 1,6-Dimethoxypyrene + L-argininium(1+)  (intracellular)
   Genes: PA1200

5. R09177, EC 2.1.1.-
   H(+) + S-adenosyl-L-homocysteine + 1-Methoxypyrene ⇌ S-adenosyl-L-methionine + 1-Hydroxypyrene  (intracellular)
   Genes: PA1200